Chorismate Biosynthesis in an organism or community that the file does not name
Subsystem of Core_model_1_0_0_alpha (Subasree514/Flux_Simulations), a genome-scale metabolic model of an organism or community that the file does not name. It holds 7 reactions.

- PHOSPHO-ENOL-PYRUVATE + H2O + ERYTHROSE-4P → 3-DEOXY-D-ARABINO-HEPTULOSONATE-7-P + Pi in the plastid. DAHPSYN-RXN:2-dehydro-3-deoxyphosphoheptonate aldolase (EC 2.5.1.54), no gene assigned.
- 3-DEOXY-D-ARABINO-HEPTULOSONATE-7-P → 5-Dehydroquinate + Pi in the plastid. 3-DEHYDROQUINATE-SYNTHASE-RXN:NIL (EC 4.2.3.4), no gene assigned.
- 5-Dehydroquinate → 3-DEHYDRO-SHIKIMATE + H+ + H2O in the plastid. 3-DEHYDROQUINATE-DEHYDRATASE-RXN:NIL (EC 4.2.1.10), no gene assigned.
- 2 H+ + NADPH + 3-DEHYDRO-SHIKIMATE → NADP + Shikimate in the plastid. SHIKIMATE-5-DEHYDROGENASE-RXN:Shikimate 5-dehydrogenase (EC 1.1.1.25), no gene assigned.
- ATP + Shikimate → SHIKIMATE-5P + ADP + H+ in the plastid. SHIKIMATE-KINASE-RXN:shikimate-kinase (EC 2.7.1.71), no gene assigned.
- PHOSPHO-ENOL-PYRUVATE + SHIKIMATE-5P → Pi + 3-ENOLPYRUVYL-SHIKIMATE-5P in the plastid. 2.5.1.19-RXN:NIL, no gene assigned.
- 3-ENOLPYRUVYL-SHIKIMATE-5P → Pi + Chorismate in the plastid. CHORISMATE-SYNTHASE-RXN:Chorismate synthase (EC 4.2.3.5), no gene assigned.